Transport, Inner Membrane in Lactonifactor longoviformis DSM 17459
Subsystem of EMBL GEMs Lactonifactor longoviformis DSM 17459, a genome-scale metabolic model of Lactonifactor longoviformis DSM 17459. It holds 82 reactions and 56 genes.
The model file names no subsystems; reactions are grouped by the subsystem or pathway that their identifiers have in BiGG, VMH, KEGG or MetaCyc, so a group may be only a fragment of its pathway.

1. 2-Acyl-sn-glycero-3-phosphatidate (n-C14:0) transporter via facilitated diffusion (periplasm)
   2-tetradecanoyl-sn-glycerol 3-phosphate [periplasm] → 2-tetradecanoyl-sn-glycerol 3-phosphate [cytosol]

2. 2-Acyl-sn-glycero-3-phosphatidate (n-C16:0) transporter via facilitated diffusion (periplasm)
   2-hexadecanoyl-sn-glycerol 3-phosphate [periplasm] → 2-hexadecanoyl-sn-glycerol 3-phosphate [cytosol]

3. 2-Acyl-sn-glycero-3-phosphoethanolamine (n-C12:0) transporter via facilitated diffusion (periplasm)
   2-Acyl-sn-glycero-3-phosphoethanolamine (n-C12:0) [periplasm] → 2-Acyl-sn-glycero-3-phosphoethanolamine (n-C12:0) [cytosol]

4. 2-Acyl-sn-glycero-3-phosphoethanolamine (n-C14:0) transporter via facilitated diffusion (periplasm)
   2-Acyl-sn-glycero-3-phosphoethanolamine (n-C14:0) [periplasm] → 2-Acyl-sn-glycero-3-phosphoethanolamine (n-C14:0) [cytosol]

5. 2-Acyl-sn-glycero-3-phosphoethanolamine (n-C14:1) transporter via facilitated diffusion (periplasm)
   2-Acyl-sn-glycero-3-phosphoethanolamine (n-C14:1) [periplasm] → 2-Acyl-sn-glycero-3-phosphoethanolamine (n-C14:1) [cytosol]

6. 2-Acyl-sn-glycero-3-phosphoethanolamine (n-C16:0) transporter via facilitated diffusion (periplasm)
   2-Acyl-sn-glycero-3-phosphoethanolamine (n-C16:0) [periplasm] → 2-Acyl-sn-glycero-3-phosphoethanolamine (n-C16:0) [cytosol]

7. 2-Acyl-sn-glycero-3-phosphoethanolamine (n-C16:1) transporter via facilitated diffusion (periplasm)
   2-Acyl-sn-glycero-3-phosphoethanolamine (n-C16:1) [periplasm] → 2-Acyl-sn-glycero-3-phosphoethanolamine (n-C16:1) [cytosol]

8. 2-Acyl-sn-glycero-3-phosphoethanolamine (n-C18:0) transporter via facilitated diffusion (periplasm)
   2-Acyl-sn-glycero-3-phosphoethanolamine (n-C18:0) [periplasm] → 2-Acyl-sn-glycero-3-phosphoethanolamine (n-C18:0) [cytosol]

9. 2-Acyl-sn-glycero-3-phosphoethanolamine (n-C18:1) transporter via facilitated diffusion (periplasm)
   2-Acyl-sn-glycero-3-phosphoethanolamine (n-C18:1) [periplasm] → 2-Acyl-sn-glycero-3-phosphoethanolamine (n-C18:1) [cytosol]

10. 2-Acyl-sn-glycero-3-phosphoglycerol (n-C14:0) transporter via facilitated diffusion (periplasm)
   2-Acyl-sn-glycero-3-phosphoglycerol (n-C14:0) [periplasm] → 2-Acyl-sn-glycero-3-phosphoglycerol (n-C14:0) [cytosol]

11. 2-Acyl-sn-glycero-3-phosphoglycerol (n-C16:0) transporter via facilitated diffusion (periplasm)
   2-Acyl-sn-glycero-3-phosphoglycerol (n-C16:0) [periplasm] → 2-Acyl-sn-glycero-3-phosphoglycerol (n-C16:0) [cytosol]

12. 2DHGLCNkt tpp
   H+ [periplasm] + 2-Dehydro-D-gluconate [periplasm] → H+ [cytosol] + 2-Dehydro-D-gluconate [cytosol]

13. H+/Isovalerate symport (periplasm)
   H+ [periplasm] + 3-Methylbutanoic acid [periplasm] → H+ [cytosol] + 3-Methylbutanoic acid [cytosol]

14. 4-hydroxybenzoaldehyde transport in via proton symport  (periplasm)
   H+ [periplasm] + 4-Hydroxybenzaldehyde [periplasm] → H+ [cytosol] + 4-Hydroxybenzaldehyde [cytosol]

15. 4 hydroxyphenylacetate transport in via proton symport periplasm
   H+ [periplasm] + 4-Hydroxyphenylacetate [periplasm] → H+ [cytosol] + 4-Hydroxyphenylacetate [cytosol]
   Genes: WP_072852333.1

16. 5-Dehydro-D-gluconate transport via proton symport, reversible (periplasm)
   5-Dehydro-D-gluconate [periplasm] + H+ [periplasm] ⇌ 5-Dehydro-D-gluconate [cytosol] + H+ [cytosol]

17. Adenine transport via proton symport (reversible) (periplasm)
   Adenine [periplasm] + H+ [periplasm] ⇌ Adenine [cytosol] + H+ [cytosol]
   Genes: WP_072849085.1 or WP_072849275.1 or WP_072850394.1

18. D-alanyl-D-alanine (DalaDala) transport via ABC system (periplasm)
   ATP [cytosol] + H2O [cytosol] + D-Alanyl-D-alanine [periplasm] → ADP [cytosol] + D-Alanyl-D-alanine [cytosol] + H+ [cytosol] + Phosphate [cytosol]
   Genes: WP_072848251.1 and WP_072851304.1 and WP_072851306.1 and WP_072854745.1 and WP_072854748.1

19. L-arabinose transport via ABC system (periplasm), EC 3.6.3.17
   ATP [cytosol] + H2O [cytosol] + L-Arabinose [periplasm] → ADP [cytosol] + L-Arabinose [cytosol] + H+ [cytosol] + Phosphate [cytosol]
   Genes: WP_072849508.1 and WP_072850499.1 and WP_072850503.1

20. L-ascorbate transport via PEP:Pyr PTS (periplasm)
   Phosphoenolpyruvate [cytosol] + L-Ascorbate [periplasm] → L-ascorbate-6-phosphate [cytosol] + Pyruvate [cytosol]

21. L-aspartate transport in via proton symport (periplasm)
   L-Aspartate [periplasm] + H+ [periplasm] → L-Aspartate [cytosol] + H+ [cytosol]
   Genes: WP_072848084.1

22. Calcium transport via ABC system (periplasm), EC 3.6.3.8
   ATP [cytosol] + H2O [cytosol] + Calcium [periplasm] → ADP [cytosol] + Calcium [cytosol] + H+ [cytosol] + Phosphate [cytosol]
   Genes: WP_072854392.1

23. L-Cysteinylglycine (Cys-Gly) transport via ABC system (periplasm)
   ATP [cytosol] + H2O [cytosol] + Cys-Gly [periplasm] → ADP [cytosol] + Cys-Gly [cytosol] + H+ [cytosol] + Phosphate [cytosol]
   Genes: WP_072848251.1 and WP_072851304.1 and WP_072851306.1 and WP_072854745.1 and WP_072854748.1

24. Choline transport via proton symport (periplasm)
   Choline [periplasm] + H+ [periplasm] → Choline [cytosol] + H+ [cytosol]
   Genes: WP_072852407.1

25. L-cysteine export via facilitated transport
   L-Cysteine [cytosol] → L-Cysteine [periplasm]
   Genes: WP_072849476.1 or WP_072854348.1

26. D-arabinose transport via proton antiport (periplasm)
   H+ [periplasm] + D Arabinose [cytosol] → H+ [cytosol] + D Arabinose [periplasm]
   Genes: WP_072853214.1

27. Formaldehyde transport via diffusion (periplasm)
   Formaldehyde [periplasm] ⇌ Formaldehyde [cytosol]
   Genes: none (spontaneous)

28. Iron (II) transport via ABC system (GTP) (periplasm)
   GTP [cytosol] + H2O [cytosol] + Fe2+ [periplasm] → Fe2+ [cytosol] + GDP [cytosol] + H+ [cytosol] + Phosphate [cytosol]
   Genes: WP_072851402.1

29. Iron (III) transport via ABC system (GTP) (periplasm)
   GTP [cytosol] + H2O [cytosol] + Fe3+ [periplasm] → Fe3+ [cytosol] + GDP [cytosol] + H+ [cytosol] + Phosphate [cytosol]
   Genes: WP_072851402.1

30. D-fructuronate transport via proton symport, reversible (periplasm)
   D-Fructuronate [periplasm] + H+ [periplasm] ⇌ D-Fructuronate [cytosol] + H+ [cytosol]

31. Sn-glycerol-3-phosphoglycerol transport via ABC system (periplasm)
   ATP [cytosol] + H2O [cytosol] + Glycerophosphoglycerol [periplasm] → ADP [cytosol] + Glycerophosphoglycerol [cytosol] + H+ [cytosol] + Phosphate [cytosol]

32. D-galactose transport via ABC system (periplasm), EC 3.6.3.17
   ATP [cytosol] + H2O [cytosol] + D-Galactose [periplasm] → ADP [cytosol] + D-Galactose [cytosol] + H+ [cytosol] + Phosphate [cytosol]
   Genes: (WP_072848725.1 and WP_072848726.1 and WP_072854449.1) or (WP_072848724.1 and WP_072848725.1 and WP_072848726.1 and WP_072848779.1)

33. L-galactonate transport via proton symport (periplasm)
   L-Galactonate [periplasm] + H+ [periplasm] → L-Galactonate [cytosol] + H+ [cytosol]

34. D-gluconate transport via proton symport, reversible (periplasm)
   D-Gluconate [periplasm] + H+ [periplasm] ⇌ D-Gluconate [cytosol] + H+ [cytosol]
   Genes: WP_084067601.1

35. L-glutamate transport via proton symport, reversible (periplasm)
   L-Glutamate [periplasm] + H+ [periplasm] ⇌ L-Glutamate [cytosol] + H+ [cytosol]
   Genes: WP_072848084.1

36. Guanine transport in via proton symport (periplasm)
   Guanine [periplasm] + H+ [periplasm] → Guanine [cytosol] + H+ [cytosol]
   Genes: WP_072850394.1

37. H2O transport via diffusion (periplasm)
   H2O [periplasm] ⇌ H2O [cytosol]
   Genes: none (spontaneous)

38. Hexanoate transport via proton symport, reversible (periplasm)
   H+ [periplasm] + Hexanoate (n-C6:0) [periplasm] ⇌ H+ [cytosol] + Hexanoate (n-C6:0) [cytosol]

39. L-histidine transport via ABC system (periplasm), EC 3.6.3.21
   ATP [cytosol] + H2O [cytosol] + L-Histidine [periplasm] → ADP [cytosol] + H+ [cytosol] + L-Histidine [cytosol] + Phosphate [cytosol]
   Genes: WP_072849046.1 and WP_072853735.1

40. Hypoxanthine transport in via proton symport (periplasm)
   H+ [periplasm] + Hypoxanthine [periplasm] → H+ [cytosol] + Hypoxanthine [cytosol]
   Genes: WP_072850394.1

41. Hypoxanthine transport (periplasm)
   Hypoxanthine [periplasm] ⇌ Hypoxanthine [cytosol]

42. L-lysine transport via ABC system (periplasm), EC 3.6.3.21
   ATP [cytosol] + H2O [cytosol] + L-Lysine [periplasm] → ADP [cytosol] + H+ [cytosol] + L-Lysine [cytosol] + Phosphate [cytosol]
   Genes: WP_072849046.1 and WP_072853735.1

43. Methanol reversible transport via diffusion (periplasm)
   Methanol [periplasm] ⇌ Methanol [cytosol]
   Genes: none (spontaneous)

44. Phosphatidate transport via ABC system (n-C14:0, periplasm)
   ATP [cytosol] + H2O [cytosol] + 1,2-ditetradecanoyl-sn-glycerol 3-phosphate [cytosol] → ADP [cytosol] + H+ [cytosol] + Phosphate [cytosol] + 1,2-ditetradecanoyl-sn-glycerol 3-phosphate [periplasm]
   Genes: WP_072849080.1 or WP_072852496.1

45. Phosphatidate transport via ABC system (n-C16:0, periplasm)
   ATP [cytosol] + H2O [cytosol] + 1,2-dihexadecanoyl-sn-glycerol 3-phosphate [cytosol] → ADP [cytosol] + H+ [cytosol] + Phosphate [cytosol] + 1,2-dihexadecanoyl-sn-glycerol 3-phosphate [periplasm]
   Genes: WP_072849080.1 or WP_072852496.1

46. Phosphatidylethanolamine transport via ABC system (n-C12:0, periplasm)
   ATP [cytosol] + H2O [cytosol] + Phosphatidylethanolamine (didodecanoyl, n-C12:0) [cytosol] → ADP [cytosol] + H+ [cytosol] + Phosphate [cytosol] + Phosphatidylethanolamine (didodecanoyl, n-C12:0) [periplasm]
   Genes: WP_072849080.1 or WP_072852496.1

47. Phosphatidylethanolamine transport via ABC system (n-C14:0, periplasm)
   ATP [cytosol] + H2O [cytosol] + Phosphatidylethanolamine (ditetradecanoyl, n-C14:0) [cytosol] → ADP [cytosol] + H+ [cytosol] + Phosphate [cytosol] + Phosphatidylethanolamine (ditetradecanoyl, n-C14:0) [periplasm]
   Genes: WP_072849080.1 or WP_072852496.1

48. Phosphatidylethanolamine transport via ABC system (n-C14:1, periplasm)
   ATP [cytosol] + H2O [cytosol] + Phosphatidylethanolamine (ditetradec-7-enoyl, n-C14:1) [cytosol] → ADP [cytosol] + H+ [cytosol] + Phosphate [cytosol] + Phosphatidylethanolamine (ditetradec-7-enoyl, n-C14:1) [periplasm]
   Genes: WP_072849080.1 or WP_072852496.1

49. Phosphatidylethanolamine transport via ABC system (n-C16:0, periplasm)
   ATP [cytosol] + H2O [cytosol] + Phosphatidylethanolamine (dihexadecanoyl, n-C16:0) [cytosol] → ADP [cytosol] + H+ [cytosol] + Phosphate [cytosol] + Phosphatidylethanolamine (dihexadecanoyl, n-C16:0) [periplasm]
   Genes: WP_072849080.1 or WP_072852496.1

50. Phosphatidylethanolamine transport via ABC system (n-C16:1, periplasm)
   ATP [cytosol] + H2O [cytosol] + Phosphatidylethanolamine (dihexadec-9enoyl, n-C16:1) [cytosol] → ADP [cytosol] + H+ [cytosol] + Phosphate [cytosol] + Phosphatidylethanolamine (dihexadec-9enoyl, n-C16:1) [periplasm]
   Genes: WP_072849080.1 or WP_072852496.1

51. Phosphatidylethanolamine transport via ABC system (n-C18:0, periplasm)
   ATP [cytosol] + H2O [cytosol] + Phosphatidylethanolamine (dioctadecanoyl, n-C18:0) [cytosol] → ADP [cytosol] + H+ [cytosol] + Phosphate [cytosol] + Phosphatidylethanolamine (dioctadecanoyl, n-C18:0) [periplasm]
   Genes: WP_072849080.1 or WP_072852496.1

52. Phosphatidylethanolamine transport via ABC system (n-C18:1, periplasm)
   ATP [cytosol] + H2O [cytosol] + Phosphatidylethanolamine (dioctadec-11-enoyl, n-C18:1) [cytosol] → ADP [cytosol] + H+ [cytosol] + Phosphate [cytosol] + Phosphatidylethanolamine (dioctadec-11-enoyl, n-C18:1) [periplasm]
   Genes: WP_072849080.1 or WP_072852496.1

53. Phosphatidylglycerol transport via ABC system (n-C12:0, periplasm)
   ATP [cytosol] + H2O [cytosol] + Phosphatidylglycerol (didodecanoyl, n-C12:0) [cytosol] → ADP [cytosol] + H+ [cytosol] + Phosphate [cytosol] + Phosphatidylglycerol (didodecanoyl, n-C12:0) [periplasm]
   Genes: WP_072849080.1 or WP_072852496.1

54. Phosphatidylglycerol transport via ABC system (n-C14:0, periplasm)
   ATP [cytosol] + H2O [cytosol] + Phosphatidylglycerol (ditetradecanoyl, n-C14:0) [cytosol] → ADP [cytosol] + H+ [cytosol] + Phosphate [cytosol] + Phosphatidylglycerol (ditetradecanoyl, n-C14:0) [periplasm]
   Genes: WP_072849080.1 or WP_072852496.1

55. Phosphatidylglycerol transport via ABC system (n-C16:0, periplasm)
   ATP [cytosol] + H2O [cytosol] + Phosphatidylglycerol (dihexadecanoyl, n-C16:0) [cytosol] → ADP [cytosol] + H+ [cytosol] + Phosphate [cytosol] + Phosphatidylglycerol (dihexadecanoyl, n-C16:0) [periplasm]
   Genes: WP_072849080.1 or WP_072852496.1

56. Phosphatidylglycerol transport via ABC system (n-C16:1, periplasm)
   ATP [cytosol] + H2O [cytosol] + Phosphatidylglycerol (dihexadec-9-enoyl, n-C16:1) [cytosol] → ADP [cytosol] + H+ [cytosol] + Phosphate [cytosol] + Phosphatidylglycerol (dihexadec-9-enoyl, n-C16:1) [periplasm]
   Genes: WP_072849080.1 or WP_072852496.1

57. Phosphatidylglycerol transport via ABC system (n-C18:0, periplasm)
   ATP [cytosol] + H2O [cytosol] + Phosphatidylglycerol (dioctadecanoyl, n-C18:0) [cytosol] → ADP [cytosol] + H+ [cytosol] + Phosphate [cytosol] + Phosphatidylglycerol (dioctadecanoyl, n-C18:0) [periplasm]
   Genes: WP_072849080.1 or WP_072852496.1

58. Phosphatidylglycerol transport via ABC system (n-C18:1, periplasm)
   ATP [cytosol] + H2O [cytosol] + Phosphatidylglycerol (dioctadec-11-enoyl, n-C18:1) [cytosol] → ADP [cytosol] + H+ [cytosol] + Phosphate [cytosol] + Phosphatidylglycerol (dioctadec-11-enoyl, n-C18:1) [periplasm]
   Genes: WP_072849080.1 or WP_072852496.1

59. Phosphatidylglycerophosphate transport via ABC system (n-C12:0, periplasm)
   ATP [cytosol] + H2O [cytosol] + Phosphatidylglycerophosphate (didodecanoyl, n-C12:0) [cytosol] → ADP [cytosol] + H+ [cytosol] + Phosphate [cytosol] + Phosphatidylglycerophosphate (didodecanoyl, n-C12:0) [periplasm]
   Genes: WP_072849080.1 or WP_072852496.1

60. Phosphatidylglycerophosphate transport via ABC system (n-C14:0, periplasm)
   ATP [cytosol] + H2O [cytosol] + Phosphatidylglycerophosphate (ditetradecanoyl, n-C14:0) [cytosol] → ADP [cytosol] + H+ [cytosol] + Phosphate [cytosol] + Phosphatidylglycerophosphate (ditetradecanoyl, n-C14:0) [periplasm]
   Genes: WP_072849080.1 or WP_072852496.1

61. Phosphatidylglycerophosphate transport via ABC system (n-C16:0, periplasm)
   ATP [cytosol] + H2O [cytosol] + Phosphatidylglycerophosphate (dihexadecanoyl, n-C16:0) [cytosol] → ADP [cytosol] + H+ [cytosol] + Phosphate [cytosol] + Phosphatidylglycerophosphate (dihexadecanoyl, n-C16:0) [periplasm]
   Genes: WP_072849080.1 or WP_072852496.1

62. Phosphatidylglycerophosphate transport via ABC system (n-C16:1, periplasm)
   ATP [cytosol] + H2O [cytosol] + Phosphatidylglycerophosphate (dihexadec-9-enoyl, n-C16:1) [cytosol] → ADP [cytosol] + H+ [cytosol] + Phosphate [cytosol] + Phosphatidylglycerophosphate (dihexadec-9-enoyl, n-C16:1) [periplasm]
   Genes: WP_072849080.1 or WP_072852496.1

63. Phosphatidylglycerophosphate transport via ABC system (n-C18:0, periplasm)
   ATP [cytosol] + H2O [cytosol] + Phosphatidylglycerophosphate (dioctadecanoyl, n-C18:0) [cytosol] → ADP [cytosol] + H+ [cytosol] + Phosphate [cytosol] + Phosphatidylglycerophosphate (dioctadecanoyl, n-C18:0) [periplasm]
   Genes: WP_072849080.1 or WP_072852496.1

64. Phosphatidylglycerophosphate transport via ABC system (n-C18:1, periplasm)
   ATP [cytosol] + H2O [cytosol] + Phosphatidylglycerophosphate (dioctadec-11-enoyl, n-C18:1) [cytosol] → ADP [cytosol] + H+ [cytosol] + Phosphate [cytosol] + Phosphatidylglycerophosphate (dioctadec-11-enoyl, n-C18:1) [periplasm]
   Genes: WP_072849080.1 or WP_072852496.1

65. Protoheme transport via ABC system (periplasm), EC 3.6.3.41
   ATP [cytosol] + H2O [cytosol] + Protoheme [cytosol] → ADP [cytosol] + H+ [cytosol] + Phosphate [cytosol] + Protoheme [periplasm]
   Genes: WP_072848100.1 and WP_072853128.1 and WP_072853132.1

66. Phosphate transport in via three Na+ symporter (periplasm)
   3 Sodium [periplasm] + Phosphate [periplasm] → 3 Sodium [cytosol] + Phosphate [cytosol]
   Genes: WP_072850130.1

67. Inorganic diphosphatase (one proton translocation) (periplasm), EC 3.6.1.1
   H2O [cytosol] + Diphosphate [cytosol] → 2 Phosphate [cytosol] + H+ [periplasm]
   Genes: WP_072848719.1

68. Propanal transport via channel (periplasm)
   Propanal [cytosol] ⇌ Propanal [periplasm]

69. L-Prolinylglycine (Pro-Gly) transport via ABC system (periplasm)
   ATP [cytosol] + H2O [cytosol] + L-Prolinylglycine [periplasm] → ADP [cytosol] + H+ [cytosol] + Phosphate [cytosol] + L-Prolinylglycine [cytosol]
   Genes: WP_072848251.1 and WP_072851304.1 and WP_072851306.1 and WP_072854745.1 and WP_072854748.1

70. Na+/Proline-L symporter (periplasm)
   Sodium [periplasm] + L-Proline [periplasm] → Sodium [cytosol] + L-Proline [cytosol]
   Genes: WP_072852650.1 or WP_072854163.1

71. Putrescine transport via ABC system (periplasm), EC 3.6.3.31
   ATP [cytosol] + H2O [cytosol] + Putrescine [periplasm] → ADP [cytosol] + H+ [cytosol] + Phosphate [cytosol] + Putrescine [cytosol]
   Genes: WP_072854300.1

72. D-ribose transport via ABC system (periplasm), EC 3.6.3.17
   ATP [cytosol] + H2O [cytosol] + D-Ribose [periplasm] → ADP [cytosol] + H+ [cytosol] + Phosphate [cytosol] + D-Ribose [cytosol]
   Genes: WP_072849507.1 or (WP_072848724.1 and WP_072848725.1 and WP_072848726.1) or (WP_072848725.1 and WP_072848726.1 and WP_072854449.1) or (WP_072850345.1 and WP_072852524.1 and WP_072853076.1) or (WP_072850345.1 and WP_072853076.1 and WP_072854277.1) or (WP_072852524.1 and WP_072853076.1 and WP_084068186.1) or (WP_072853076.1 and WP_072854277.1 and WP_084068186.1) or (WP_072848724.1 and WP_072848725.1 and WP_072848726.1 and WP_072848779.1) or (WP_072851345.1 and WP_072851352.1 and WP_072853220.1 and WP_084068057.1)

73. Salmochelin S4 transport via ABC system periplasm
   ATP [cytosol] + H2O [cytosol] + Salmochelin-S4 [cytosol] → ADP [cytosol] + H+ [cytosol] + Phosphate [cytosol] + Salmochelin-S4 [periplasm]
   Genes: WP_072851504.1

74. Uracil transport in via proton symport (periplasm)
   H+ [periplasm] + Uracil [periplasm] → H+ [cytosol] + Uracil [cytosol]
   Genes: WP_072850451.1

75. D-xylose transport via ABC system (periplasm)
   ATP [cytosol] + H2O [cytosol] + D-Xylose [periplasm] → ADP [cytosol] + H+ [cytosol] + Phosphate [cytosol] + D-Xylose [cytosol]
   Genes: WP_072848900.1 and WP_072852348.1 and WP_072852352.1

76. D-xylose transport in via proton symport (periplasm)
   H+ [periplasm] + D-Xylose [periplasm] → H+ [cytosol] + D-Xylose [cytosol]
   Genes: WP_072849250.1

77. L-arginine transport via ABC system (periplasm), EC 3.6.3.21
   ATP [cytosol] + H2O [cytosol] + L-Arginine [periplasm] → ADP [cytosol] + L-Arginine [cytosol] + H+ [cytosol] + Phosphate [cytosol]
   Genes: WP_072849046.1 and WP_072853735.1

78. L-arginine transport out via proton antiport (cytoplasm to periplasm)
   L-Arginine [cytosol] + H+ [periplasm] → H+ [cytosol] + L-Arginine [periplasm]

79. Arsenate reversible transport via symport (periplasm)
   H+ [periplasm] + Arsenate [periplasm] ⇌ Arsenate [cytosol] + H+ [cytosol]
   Genes: WP_072848915.1

80. Arsenate transporter via sodium antiport (periplasm)
   Arsenate [cytosol] + Sodium [periplasm] → Sodium [cytosol] + Arsenate [periplasm]

81. Glutathione export via ABC system (cytoplasm to periplasm)
   ATP [cytosol] + Reduced glutathione [cytosol] + H2O [cytosol] → ADP [cytosol] + H+ [cytosol] + Phosphate [cytosol] + Reduced glutathione [periplasm]

82. Reduced glutathione via ABC system (periplasm)
   ATP [cytosol] + H2O [cytosol] + Reduced glutathione [periplasm] → ADP [cytosol] + Reduced glutathione [cytosol] + H+ [cytosol] + Phosphate [cytosol]
   Genes: (WP_072848251.1 and WP_072851304.1 and WP_072851305.1 and WP_072851306.1) or (WP_072848251.1 and WP_072851305.1 and WP_072851306.1 and WP_072854747.1) or (WP_072851305.1 and WP_072851306.1 and WP_072854745.1 and WP_072854747.1)

Genes: WP_072852333.1, WP_072849085.1, WP_072849275.1, WP_072850394.1, WP_072848251.1, WP_072851304.1, WP_072851306.1, WP_072854745.1, WP_072854748.1, WP_072849508.1, WP_072850499.1, WP_072850503.1, WP_072849046.1, WP_072853735.1, WP_072848915.1, WP_072848084.1, WP_072854392.1, WP_072852407.1, WP_072849476.1, WP_072854348.1, WP_072853214.1, WP_072851402.1, WP_072848725.1, WP_072848726.1, WP_072854449.1, WP_072848724.1, WP_072848779.1, WP_084067601.1, WP_072851305.1, WP_072854747.1, WP_072849080.1, WP_072852496.1, WP_072848100.1, WP_072853128.1, WP_072853132.1, WP_072850130.1, WP_072848719.1, WP_072852650.1, WP_072854163.1, WP_072854300.1, WP_072849507.1, WP_072850345.1, WP_072852524.1, WP_072853076.1, WP_072854277.1, WP_084068186.1, WP_072851345.1, WP_072851352.1, WP_072853220.1, WP_084068057.1, WP_072851504.1, WP_072850451.1, WP_072848900.1, WP_072852348.1, WP_072852352.1, WP_072849250.1